Lysine metabolism in an organism or community that the file does not name
Subsystem of SRR9221959.asm1 (Gibbons-Lab/2021_microbiome_course_data), a genome-scale metabolic model of an organism or community that the file does not name. It holds 5 reactions and 2 genes.
The model file names no subsystems; reactions are grouped by the subsystem or pathway that their identifiers have in BiGG, VMH, KEGG or MetaCyc, so a group may be only a fragment of its pathway.

reaction | equation | compartment | EC | gene rule | PMID
Cadaverine aminotranferase | 1,5-Diaminopentane + 2-Oxoglutarate => L-Glutamate + H2O + H+ + Piperideine | cytosol | - | - | -
5-aminopentanoate:2-oxoglutarate aminotransferase | 5-Aminopentanoate + 2-Oxoglutarate <=> L-Glutamate + 5-Oxopentanoate | cytosol | 2.6.1.48 | k79_109_12 | -
Glutarate-semialdehyde:NAD+ oxidoreductase | H2O + NAD+ + 5-Oxopentanoate <=> Glutarate + 2 H+ + NADH | cytosol | 1.2.1.20 | - | -
Glutarate hydroxylase | 2-Oxoglutarate + Glutarate + O2 => (S)-2-Hydroxyglutarate + CO2 + Succinate | cytosol | - | - | -
Piperideine dehydrogenase | 2 H2O + NAD+ + Piperideine => 5-Aminopentanoate + H+ + NADH | cytosol | 1.5.1 | k79_140_26 | -

Genes: k79_109_12, k79_140_26